One subsystem of Glutamicibacter_sp_S15_bc15_testmultiplegenomes (TheMEMOLab/SalmonMicrobialGenomeAtlas_SMGA), a genome-scale metabolic model of an organism or community that the file does not name: 6 reactions and 21 genes.

reaction | equation | compartment | EC | gene rule | PMID
N-acetylglutamate synthase | Acetyl-CoA + L-glutamate => N-acetyl-L-glutamate(2-) + CoA + H+ | cytosol | 2.3.1.1 | (Glutamicibacter_sp._S15_bc15__testmultiplegenomes.RAST.CDS.3418 or Glutamicibacter_sp._S15_bc15__testmultiplegenomes.RAST.CDS.1798) or (Glutamicibacter_sp._S15_bc15__testmultiplegenomes.RAST.CDS.2057 or Glutamicibacter_sp._S15_bc15__testmultiplegenomes.RAST.CDS.691 or Glutamicibacter_sp._S15_bc15__testmultiplegenomes.RAST.CDS.2587 or Glutamicibacter_sp._S15_bc15__testmultiplegenomes.RAST.CDS.1437 or Glutamicibacter_sp._S15_bc15__testmultiplegenomes.RAST.CDS.3921 or Glutamicibacter_sp._S15_bc15__testmultiplegenomes.RAST.CDS.1408 or Glutamicibacter_sp._S15_bc15__testmultiplegenomes.RAST.CDS.3276 or Glutamicibacter_sp._S15_bc15__testmultiplegenomes.RAST.CDS.2299 or Glutamicibacter_sp._S15_bc15__testmultiplegenomes.RAST.CDS.3375 or Glutamicibacter_sp._S15_bc15__testmultiplegenomes.RAST.CDS.3373 or Glutamicibacter_sp._S15_bc15__testmultiplegenomes.RAST.CDS.1398 or Glutamicibacter_sp._S15_bc15__testmultiplegenomes.RAST.CDS.617 or Glutamicibacter_sp._S15_bc15__testmultiplegenomes.RAST.CDS.1771 or Glutamicibacter_sp._S15_bc15__testmultiplegenomes.RAST.CDS.873 or Glutamicibacter_sp._S15_bc15__testmultiplegenomes.RAST.CDS.1400) | -
Acetylornithine deacetylase, reversible | N(2)-acetyl-L-ornithine + H2O <=> Acetate + Ornithine | cytosol | - | Glutamicibacter_sp._S15_bc15__testmultiplegenomes.RAST.CDS.2026 | -
ornithine carbamoyltransferase | Carbamoyl phosphate + Ornithine <=> L-citrulline + H+ + phosphate | cytosol | 2.1.3.3 | Glutamicibacter_sp._S15_bc15__testmultiplegenomes.RAST.CDS.1801 | -
N-acetyl-g-glutamyl-phosphate reductase | 2-acetamido-5-oxopentanoate + NADP+ + phosphate <=> N-acetyl-L-gamma-glutamyl phosphate(3-) + H+ + NADPH | cytosol | 1.2.1.38 | Glutamicibacter_sp._S15_bc15__testmultiplegenomes.RAST.CDS.1797 | -
L-Glutamate 5-Semialdehyde Dehydratase (Spontaneous) | L-Glutamate 5-semialdehyde => 1-Pyrroline-5-carboxylate + H2O + H+ | cytosol | - | - | -
Spermidine Synthase | S-Adenosylmethioninamine + Putrescine => 5-Methylthioadenosine + H+ + Spermidine | cytosol | 2.5.1.16 | Glutamicibacter_sp._S15_bc15__testmultiplegenomes.RAST.CDS.692 | -

Genes: Glutamicibacter_sp._S15_bc15__testmultiplegenomes.RAST.CDS.3418, Glutamicibacter_sp._S15_bc15__testmultiplegenomes.RAST.CDS.1798, Glutamicibacter_sp._S15_bc15__testmultiplegenomes.RAST.CDS.2057, Glutamicibacter_sp._S15_bc15__testmultiplegenomes.RAST.CDS.691, Glutamicibacter_sp._S15_bc15__testmultiplegenomes.RAST.CDS.2587, Glutamicibacter_sp._S15_bc15__testmultiplegenomes.RAST.CDS.1437, Glutamicibacter_sp._S15_bc15__testmultiplegenomes.RAST.CDS.3921, Glutamicibacter_sp._S15_bc15__testmultiplegenomes.RAST.CDS.1408, Glutamicibacter_sp._S15_bc15__testmultiplegenomes.RAST.CDS.3276, Glutamicibacter_sp._S15_bc15__testmultiplegenomes.RAST.CDS.2299, Glutamicibacter_sp._S15_bc15__testmultiplegenomes.RAST.CDS.3375, Glutamicibacter_sp._S15_bc15__testmultiplegenomes.RAST.CDS.3373, Glutamicibacter_sp._S15_bc15__testmultiplegenomes.RAST.CDS.1398, Glutamicibacter_sp._S15_bc15__testmultiplegenomes.RAST.CDS.617, Glutamicibacter_sp._S15_bc15__testmultiplegenomes.RAST.CDS.1771, Glutamicibacter_sp._S15_bc15__testmultiplegenomes.RAST.CDS.873, Glutamicibacter_sp._S15_bc15__testmultiplegenomes.RAST.CDS.1400, Glutamicibacter_sp._S15_bc15__testmultiplegenomes.RAST.CDS.2026, Glutamicibacter_sp._S15_bc15__testmultiplegenomes.RAST.CDS.1797, Glutamicibacter_sp._S15_bc15__testmultiplegenomes.RAST.CDS.1801, Glutamicibacter_sp._S15_bc15__testmultiplegenomes.RAST.CDS.692

Subsystem: Urea cycle